Fatty acid synthesis in Streptococcus criceti
Subsystem of Streptococcus_criceti_MAG_01_testmultiplegenomes (TheMEMOLab/SalmonMicrobialGenomeAtlas_SMGA), a genome-scale metabolic model of Streptococcus criceti. It holds 44 reactions and 7 genes.

1. 10-methyl-3-hydroxy-dodecanoyl-ACP hydro-lyase (3HAD10M12)
   10-methyl-3-hydroxy-dodecanoyl-ACP → 10-methyl-trans-dodec-2-enoyl-ACP + H2O  (cytosol)
   Genes: Streptococcus_criceti_MAG_01__testmultiplegenomes.RAST.CDS.991

2. 11-methyl-3-hydroxy-dodecanoyl-ACP hydro-lyase (3HAD11M12)
   11-methyl-3-hydroxy-dodecanoyl-ACP → 11-methyl-trans-dodec-2-enoyl-ACP + H2O  (cytosol)
   Genes: Streptococcus_criceti_MAG_01__testmultiplegenomes.RAST.CDS.991

3. 3-hydroxyacyl-[acyl-carrier-protein] dehydratase (n-C12:1) (3HAD121), EC 4.2.1.61
   (R)-3-hydroxy-cis-dodec-5-enoyl-[acyl-carrier protein] → H2O + trans-3-cis-5-dodecenoyl-[acyl-carrier protein]  (cytosol)
   Genes: Streptococcus_criceti_MAG_01__testmultiplegenomes.RAST.CDS.991

4. 3-hydroxyacyl-[acyl-carrier-protein] dehydratase (n-C14:1) (3HAD141), EC 4.2.1.61
   (R)-3-hydroxy-cis-myristol-7-eoyl-[acyl-carrier protein] → H2O + trans-3-cis-7-myristoleoyl-[acyl-carrier protein]  (cytosol)
   Genes: Streptococcus_criceti_MAG_01__testmultiplegenomes.RAST.CDS.991

5. 14-methyl-3-hydroxy-hexa-decanoyl-ACP hydro-lyase (3HAD14M16)
   14-methyl-3-hydroxy-hexa-decanoyl-ACP → 14-methyl-trans-hexa-dec-2-enoyl-ACP + H2O  (cytosol)
   Genes: Streptococcus_criceti_MAG_01__testmultiplegenomes.RAST.CDS.991

6. 15-methyl-3-hydroxy-hexa-decanoyl-ACP hydro-lyase (3HAD15M16)
   15-methyl-3-hydroxy-hexa-decanoyl-ACP → 15-methyl-trans-hexa-dec-2-enoyl-ACP + H2O  (cytosol)
   Genes: Streptococcus_criceti_MAG_01__testmultiplegenomes.RAST.CDS.991

7. 4-methyl-3-hydroxy-hexanoyl-ACP hydro-lyase (3HAD4M6)
   4-methyl-3-hydroxy-hexanoyl-ACP → 4-methyl-trans-hex-2-enoyl-ACP + H2O  (cytosol)
   Genes: Streptococcus_criceti_MAG_01__testmultiplegenomes.RAST.CDS.991

8. 5-methyl-3-hydroxy-hexanoyl-ACP hydro-lyase (3HAD5M6)
   5-methyl-3-hydroxy-hexanoyl-ACP → 5-methyl-trans-hex-2-enoyl-ACP + H2O  (cytosol)
   Genes: Streptococcus_criceti_MAG_01__testmultiplegenomes.RAST.CDS.991

9. 7-methyl-3-hydroxy-octanoyl-ACP hydro-lyase (3HAD7M8)
   7-methyl-3-hydroxy-octanoyl-ACP → 7-methyl-trans-oct-2-enoyl-ACP + H2O  (cytosol)
   Genes: Streptococcus_criceti_MAG_01__testmultiplegenomes.RAST.CDS.991

10. enoyl-[acyl-carrier-protein] reductase (NADH) (n-C10:0) (EAR100x), EC 2.3.1.-
   H+ + NADH + trans-Dec-2-enoyl-[acyl-carrier protein] → Decanoyl-ACP (n-C10:0ACP) + NAD+  (cytosol)
   Genes: Streptococcus_criceti_MAG_01__testmultiplegenomes.RAST.CDS.996

11. 3-oxoacyl-[acyl-carrier-protein] synthase (n-C12:0) (3OAS120), EC 2.3.1.86
   Decanoyl-ACP (n-C10:0ACP) + H+ + Malonyl-[acyl-carrier protein] → 3-Oxododecanoyl-[acyl-carrier protein] + acyl carrier protein + CO2  (cytosol)
   Genes: Streptococcus_criceti_MAG_01__testmultiplegenomes.RAST.CDS.1594 or Streptococcus_criceti_MAG_01__testmultiplegenomes.RAST.CDS.993

12. 3-oxoacyl-[acyl-carrier-protein] reductase (n-C12:0) (3OAR120), EC 1.1.1.100, 2.3.1.-, 2.3.1.85
   3-Oxododecanoyl-[acyl-carrier protein] + H+ + NADPH ⇌ (R)-3-Hydroxydodecanoyl-[acyl-carrier protein] + NADP+  (cytosol)
   Genes: Streptococcus_criceti_MAG_01__testmultiplegenomes.RAST.CDS.994

13. 3-hydroxyacyl-[acyl-carrier-protein] dehydratase (n-C12:0) (3HAD120), EC 2.3.1.-, 2.3.1.85, 2.3.1.86
   (R)-3-Hydroxydodecanoyl-[acyl-carrier protein] → H2O + trans-Dodec-2-enoyl-[acyl-carrier protein]  (cytosol)
   Genes: Streptococcus_criceti_MAG_01__testmultiplegenomes.RAST.CDS.991

14. enoyl-[acyl-carrier-protein] reductase (NADH) (n-C12:0) (EAR120x), EC 2.3.1.-
   H+ + NADH + trans-Dodec-2-enoyl-[acyl-carrier protein] → Dodecanoyl-ACP (n-C12:0ACP) + NAD+  (cytosol)
   Genes: Streptococcus_criceti_MAG_01__testmultiplegenomes.RAST.CDS.996

15. 3-oxoacyl-[acyl-carrier-protein] synthase (n-C14:0) (3OAS140), EC 2.3.1.86
   Dodecanoyl-ACP (n-C12:0ACP) + H+ + Malonyl-[acyl-carrier protein] → 3-Oxotetradecanoyl-[acyl-carrier protein] + acyl carrier protein + CO2  (cytosol)
   Genes: Streptococcus_criceti_MAG_01__testmultiplegenomes.RAST.CDS.993 or Streptococcus_criceti_MAG_01__testmultiplegenomes.RAST.CDS.1594

16. 3-oxoacyl-[acyl-carrier-protein] reductase (n-C14:0) (3OAR140), EC 1.1.1.100, 2.3.1.-, 2.3.1.85
   3-Oxotetradecanoyl-[acyl-carrier protein] + H+ + NADPH ⇌ (R)-3-Hydroxytetradecanoyl-[acyl-carrier protein] + NADP+  (cytosol)
   Genes: Streptococcus_criceti_MAG_01__testmultiplegenomes.RAST.CDS.994

17. 3-hydroxyacyl-[acyl-carrier-protein] dehydratase (n-C14:0) (3HAD140), EC 2.3.1.-, 2.3.1.85, 2.3.1.86
   (R)-3-Hydroxytetradecanoyl-[acyl-carrier protein] → H2O + trans-Tetradec-2-enoyl-[acyl-carrier protein]  (cytosol)

18. enoyl-[acyl-carrier-protein] reductase (NADH) (n-C14:0) (EAR140x), EC 2.3.1.-
   H+ + NADH + trans-Tetradec-2-enoyl-[acyl-carrier protein] → Myristoyl-ACP (n-C14:0ACP) + NAD+  (cytosol)
   Genes: Streptococcus_criceti_MAG_01__testmultiplegenomes.RAST.CDS.996

19. 3-oxoacyl-[acyl-carrier-protein] synthase (n-C16:0) (3OAS160), EC 2.3.1.86
   H+ + Malonyl-[acyl-carrier protein] + Myristoyl-ACP (n-C14:0ACP) → 3-Oxohexadecanoyl-[acyl-carrier protein] + acyl carrier protein + CO2  (cytosol)
   Genes: Streptococcus_criceti_MAG_01__testmultiplegenomes.RAST.CDS.993 or Streptococcus_criceti_MAG_01__testmultiplegenomes.RAST.CDS.1594

20. 3-oxoacyl-[acyl-carrier-protein] reductase (n-C16:0) (3OAR160), EC 1.1.1.100, 2.3.1.-, 2.3.1.85
   3-Oxohexadecanoyl-[acyl-carrier protein] + H+ + NADPH ⇌ R-3-hydroxypalmitoyl-[acyl-carrier protein] + NADP+  (cytosol)
   Genes: Streptococcus_criceti_MAG_01__testmultiplegenomes.RAST.CDS.994

21. 3-hydroxyacyl-[acyl-carrier-protein] dehydratase (n-C16:0) (3HAD160), EC 2.3.1.-, 2.3.1.85, 2.3.1.86
   R-3-hydroxypalmitoyl-[acyl-carrier protein] → H2O + trans-Hexadec-2-enoyl-[acyl-carrier protein]  (cytosol)
   Genes: Streptococcus_criceti_MAG_01__testmultiplegenomes.RAST.CDS.991

22. enoyl-[acyl-carrier-protein] reductase (NADH) (n-C16:0) (EAR160x), EC 1.3.1.9
   H+ + NADH + trans-Hexadec-2-enoyl-[acyl-carrier protein] → NAD+ + Palmitoyl-ACP (n-C16:0ACP)  (cytosol)
   Genes: Streptococcus_criceti_MAG_01__testmultiplegenomes.RAST.CDS.996

23. 3-oxoacyl-[acyl-carrier-protein] synthase (n-C18:0) (3OAS180), EC 2.3.1.41
   H+ + Malonyl-[acyl-carrier protein] + Palmitoyl-ACP (n-C16:0ACP) → 3-Oxooctadecanoyl-[acyl-carrier protein] + acyl carrier protein + CO2  (cytosol)
   Genes: Streptococcus_criceti_MAG_01__testmultiplegenomes.RAST.CDS.993 or Streptococcus_criceti_MAG_01__testmultiplegenomes.RAST.CDS.1594

24. 3-oxoacyl-[acyl-carrier-protein] reductase (n-C18:0) (3OAR180), EC 1.1.1.100
   3-Oxooctadecanoyl-[acyl-carrier protein] + H+ + NADPH ⇌ (R)-3-Hydroxyoctadecanoyl-[acyl-carrier protein] + NADP+  (cytosol)
   Genes: Streptococcus_criceti_MAG_01__testmultiplegenomes.RAST.CDS.994

25. 3-hydroxyacyl-[acyl-carrier-protein] dehydratase (n-C18:0) (3HAD180), EC 2.3.1.-, 4.2.1.-, 4.2.1.61
   (R)-3-Hydroxyoctadecanoyl-[acyl-carrier protein] → H2O + trans-octadec-2-enoyl-[acyl-carrier protein]  (cytosol)
   Genes: Streptococcus_criceti_MAG_01__testmultiplegenomes.RAST.CDS.991

26. enoyl-[acyl-carrier-protein] reductase (NADH) (n-C18:0) (EAR180x), EC 1.3.1.9
   H+ + NADH + trans-octadec-2-enoyl-[acyl-carrier protein] → NAD+ + Octadecanoyl-ACP (n-C18:0ACP)  (cytosol)
   Genes: Streptococcus_criceti_MAG_01__testmultiplegenomes.RAST.CDS.996

27. acyl-[acyl-carrier-protein] synthetase  (n-C14:1) (AACPS2), EC 6.2.1.20
   acyl carrier protein + ATP + tetradecenoate (n-C14:1) → AMP + Diphosphate + cis-tetradec-7-enoyl-[acyl-carrier protein] (n-C14:1)  (cytosol)
   Genes: Streptococcus_criceti_MAG_01__testmultiplegenomes.RAST.CDS.130 or Streptococcus_criceti_MAG_01__testmultiplegenomes.RAST.CDS.997

28. acyl-[acyl-carrier-protein] synthetase  (n-C16:1) (AACPS4)
   acyl carrier protein + ATP + Hexadecenoate (n-C16:1) → AMP + cis-hexadec-9-enoyl-[acyl-carrier protein] (n-C16:1) + Diphosphate  (cytosol)
   Genes: Streptococcus_criceti_MAG_01__testmultiplegenomes.RAST.CDS.997 or Streptococcus_criceti_MAG_01__testmultiplegenomes.RAST.CDS.130

29. acyl-[acyl-carrier-protein] synthetase  (n-C12:0) (AACPS7), EC 6.2.1.
   acyl carrier protein + ATP + laurate → AMP + Dodecanoyl-ACP (n-C12:0ACP) + Diphosphate  (cytosol)
   Genes: Streptococcus_criceti_MAG_01__testmultiplegenomes.RAST.CDS.997 or Streptococcus_criceti_MAG_01__testmultiplegenomes.RAST.CDS.130

30. acyl-[acyl-carrier-protein] synthetase  (n-C10:0) (AACPS8), EC 6.2.1.20
   acyl carrier protein + ATP + Decanoate (n-C10:0) → AMP + Decanoyl-ACP (n-C10:0ACP) + Diphosphate  (cytosol)
   Genes: Streptococcus_criceti_MAG_01__testmultiplegenomes.RAST.CDS.130 or Streptococcus_criceti_MAG_01__testmultiplegenomes.RAST.CDS.997

31. beta-ketoacyl-ACP synthase (KAS14), EC 2.3.1.-, 2.3.1.179, 2.3.1.180
   Acetyl-ACP + H+ + Malonyl-[acyl-carrier protein] → acyl carrier protein + Acetoacetyl-ACP + CO2  (cytosol)
   Genes: Streptococcus_criceti_MAG_01__testmultiplegenomes.RAST.CDS.1594 or Streptococcus_criceti_MAG_01__testmultiplegenomes.RAST.CDS.993

32. 3-oxoacyl-[acyl-carrier-protein] reductase (n-C4:0) (3OAR40), EC 1.1.1.100
   Acetoacetyl-ACP + H+ + NADPH ⇌ (3R)-3-Hydroxyacyl-[acyl-carrier protein] + NADP+  (cytosol)
   Genes: Streptococcus_criceti_MAG_01__testmultiplegenomes.RAST.CDS.994

33. 3-hydroxyacyl-[acyl-carrier-protein] dehydratase (n-C4:0) (3HAD40), EC 4.2.1.58
   (3R)-3-Hydroxyacyl-[acyl-carrier protein] → But-2-enoyl-[acyl-carrier protein] + H2O  (cytosol)
   Genes: Streptococcus_criceti_MAG_01__testmultiplegenomes.RAST.CDS.991

34. enoyl-[acyl-carrier-protein] reductase (NADH) (n-C4:0) (EAR40x), EC 2.3.1.-
   But-2-enoyl-[acyl-carrier protein] + H+ + NADH → Butyryl-ACP (n-C4:0ACP) + NAD+  (cytosol)
   Genes: Streptococcus_criceti_MAG_01__testmultiplegenomes.RAST.CDS.996

35. 3-oxoacyl-[acyl-carrier-protein] synthase (n-C6:0) (3OAS60), EC 2.3.1.86
   Butyryl-ACP (n-C4:0ACP) + H+ + Malonyl-[acyl-carrier protein] → 3-Oxohexanoyl-[acyl-carrier protein] + acyl carrier protein + CO2  (cytosol)
   Genes: Streptococcus_criceti_MAG_01__testmultiplegenomes.RAST.CDS.1594 or Streptococcus_criceti_MAG_01__testmultiplegenomes.RAST.CDS.993

36. 3-oxoacyl-[acyl-carrier-protein] reductase (n-C6:0) (3OAR60), EC 1.1.1.100, 2.3.1.-, 2.3.1.85
   3-Oxohexanoyl-[acyl-carrier protein] + H+ + NADPH ⇌ (R)-3-Hydroxyhexanoyl-[acyl-carrier protein] + NADP+  (cytosol)
   Genes: Streptococcus_criceti_MAG_01__testmultiplegenomes.RAST.CDS.994

37. 3-hydroxyacyl-[acyl-carrier-protein] dehydratase (n-C6:0) (3HAD60), EC 2.3.1.-, 2.3.1.85, 2.3.1.86
   (R)-3-Hydroxyhexanoyl-[acyl-carrier protein] → H2O + trans-Hex-2-enoyl-[acyl-carrier protein]  (cytosol)
   Genes: Streptococcus_criceti_MAG_01__testmultiplegenomes.RAST.CDS.991

38. enoyl-[acyl-carrier-protein] reductase (NADH) (n-C6:0) (EAR60x), EC 2.3.1.-
   H+ + NADH + trans-Hex-2-enoyl-[acyl-carrier protein] → Hexanoyl-ACP (n-C6:0ACP) + NAD+  (cytosol)
   Genes: Streptococcus_criceti_MAG_01__testmultiplegenomes.RAST.CDS.996

39. 3-oxoacyl-[acyl-carrier-protein] synthase (n-C8:0) (3OAS80), EC 2.3.1.86
   H+ + Hexanoyl-ACP (n-C6:0ACP) + Malonyl-[acyl-carrier protein] → 3-Oxooctanoyl-[acyl-carrier protein] + acyl carrier protein + CO2  (cytosol)
   Genes: Streptococcus_criceti_MAG_01__testmultiplegenomes.RAST.CDS.1594 or Streptococcus_criceti_MAG_01__testmultiplegenomes.RAST.CDS.993

40. 3-oxoacyl-[acyl-carrier-protein] reductase (n-C8:0) (3OAR80), EC 1.1.1.100, 2.3.1.-, 2.3.1.85
   3-Oxooctanoyl-[acyl-carrier protein] + H+ + NADPH ⇌ (R)-3-Hydroxyoctanoyl-[acyl-carrier protein] + NADP+  (cytosol)
   Genes: Streptococcus_criceti_MAG_01__testmultiplegenomes.RAST.CDS.994

41. 3-hydroxyacyl-[acyl-carrier-protein] dehydratase (n-C8:0) (3HAD80), EC 2.3.1.-, 2.3.1.85, 2.3.1.86
   (R)-3-Hydroxyoctanoyl-[acyl-carrier protein] → H2O + trans-Oct-2-enoyl-[acyl-carrier protein]  (cytosol)
   Genes: Streptococcus_criceti_MAG_01__testmultiplegenomes.RAST.CDS.991

42. enoyl-[acyl-carrier-protein] reductase (NADH) (n-C8:0) (EAR80x), EC 2.3.1.-
   H+ + NADH + trans-Oct-2-enoyl-[acyl-carrier protein] → NAD+ + Octanoyl-ACP (n-C8:0ACP)  (cytosol)
   Genes: Streptococcus_criceti_MAG_01__testmultiplegenomes.RAST.CDS.996

43. 3-oxoacyl-[acyl-carrier-protein] synthase (n-C10:0) (3OAS100), EC 2.3.1.86
   H+ + Malonyl-[acyl-carrier protein] + Octanoyl-ACP (n-C8:0ACP) → 3-Oxodecanoyl-[acyl-carrier protein] + acyl carrier protein + CO2  (cytosol)
   Genes: Streptococcus_criceti_MAG_01__testmultiplegenomes.RAST.CDS.993 or Streptococcus_criceti_MAG_01__testmultiplegenomes.RAST.CDS.1594

44. 3-oxoacyl-[acyl-carrier-protein] reductase (n-C10:0) (3OAR100), EC 1.1.1.100, 2.3.1.-, 2.3.1.85
   3-Oxodecanoyl-[acyl-carrier protein] + H+ + NADPH ⇌ (R)-3-Hydroxydecanoyl-[acyl-carrier protein] + NADP+  (cytosol)
   Genes: Streptococcus_criceti_MAG_01__testmultiplegenomes.RAST.CDS.994

Genes: Streptococcus_criceti_MAG_01__testmultiplegenomes.RAST.CDS.991, Streptococcus_criceti_MAG_01__testmultiplegenomes.RAST.CDS.994, Streptococcus_criceti_MAG_01__testmultiplegenomes.RAST.CDS.993, Streptococcus_criceti_MAG_01__testmultiplegenomes.RAST.CDS.1594, Streptococcus_criceti_MAG_01__testmultiplegenomes.RAST.CDS.130, Streptococcus_criceti_MAG_01__testmultiplegenomes.RAST.CDS.997, Streptococcus_criceti_MAG_01__testmultiplegenomes.RAST.CDS.996